Pathway: Degradation of aromatic compounds - Nicotiana attenuata (coyote tobacco)
KEGG pathway nau01220
Organism: Nicotiana attenuata (coyote tobacco) (Eukaryotes > Plants > Eudicots > Nightshade family)
Genes are placed on KEGG's reference pathway by orthology. The organism may not use every step.
Class: Pathway map

## Reactions
- trans-Cinnamate => 4-Coumarate. trans-Cinnamate + [Reduced NADPH---hemoprotein reductase] + Oxygen <=> 4-Coumarate + [Oxidized NADPH---hemoprotein reductase] + H2O (R02253, EC 1.14.14.91). Catalysed by trans-cinnamate 4-monooxygenase: 109215399, 109225492, 109229405.
- 6-Hydroxyhexanoic acid => Adipate semialdehyde. 6-Hydroxyhexanoic acid + NADP+ <=> Adipate semialdehyde + NADPH + H+ (R05231, EC 1.1.1.2). Catalysed by alcohol dehydrogenase (NADP+): 109229463, 109229579.
- 1-Hydroxymethylnaphthalene => 1-Naphthaldehyde. 1-Hydroxymethylnaphthalene + NAD+ <=> 1-Naphthaldehyde + NADH + H+ (R06917, EC 1.1.1.1). Catalysed by S-(hydroxymethyl)glutathione dehydrogenase / alcohol dehydrogenase: 109208045, 109208714, 109235455, 109244125.
- (2-Naphthyl)methanol => 2-Naphthaldehyde. (2-Naphthyl)methanol + NAD+ <=> 2-Naphthaldehyde + NADH + H+ (R06927, EC 1.1.1.1). Catalysed by S-(hydroxymethyl)glutathione dehydrogenase / alcohol dehydrogenase: 109208045, 109208714, 109235455, 109244125.
- Cinnamoyl-CoA => p-Coumaroyl-CoA. Cinnamoyl-CoA + [Reduced NADPH---hemoprotein reductase] + Oxygen <=> p-Coumaroyl-CoA + [Oxidized NADPH---hemoprotein reductase] + H2O (R08815, EC 1.14.14.91). Catalysed by trans-cinnamate 4-monooxygenase: 109215399, 109225492, 109229405.
